Cardiolipin Biosynthesis CL(i-12:0/18:0/19:0/25:0) (SMP0239916)

Organism: Homo sapiens
Category: Metabolite Pathway / Metabolic

Description
Cardiolipin (CL) is an important component of the inner mitochondrial membrane where it constitutes about 20% of the total lipid composition. It is essential for the optimal function of numerous enzymes that are involved in mitochondrial energy metabolism (Wikipedia). Cardiolipin biosynthesis occurs mainly in the mitochondria, but there also exists an alternative synthesis route for CDP-diacylglycerol that takes place in the endoplasmic reticulum. This second route may supplement this pathway. All membrane-localized enzymes are coloured dark green in the image. First, dihydroxyacetone phosphate (or glycerone phosphate) from glycolysis is used by the cytosolic enzyme glycerol-3-phosphate dehydrogenase [NAD(+)] to synthesize sn-glycerol 3-phosphate. Second, the mitochondrial outer membrane enzyme glycerol-3-phosphate acyltransferase esterifies an acyl-group to the sn-1 position of sn-glycerol 3-phosphate to form 1-acyl-sn-glycerol 3-phosphate (lysophosphatidic acid or LPA). Third, the enzyme 1-acyl-sn-glycerol-3-phosphate acyltransferase converts LPA into phosphatidic acid (PA or 1,2-diacyl-sn-glycerol 3-phosphate) by esterifying an acyl-group to the sn-2 position of the glycerol backbone. PA is then transferred to the inner mitochondrial membrane to continue cardiolipin synthesis. Fourth, magnesium-dependent phosphatidate cytidylyltransferase catalyzes the conversion of PA into CDP-diacylglycerol. Fifth, CDP-diacylglycerol--glycerol-3-phosphate 3-phosphatidyltransferase synthesizes phosphatidylglycerophosphate (PGP). Sixth, phosphatidylglycerophosphatase and protein-tyrosine phosphatase dephosphorylates PGP to form phosphatidylglycerol (PG). Last, cardiolipin synthase catalyzes the synthesis of cardiolipin by transferring a phosphatidyl group from a second CDP-diacylglycerol to PG. It requires a divalent metal cation cofactor.

Reactions among these elements
1. Dihydroxyacetone phosphate + NADH => Glycerol 3-phosphate + NAD; catalysed by Glycerol-3-phosphate dehydrogenase [NAD(+)], cytoplasmic (GPD1)
2. Isododecanoyl-CoA + Glycerol 3-phosphate => Coenzyme A + LysoPA(i-12:0/0:0); catalysed by Glycerol-3-phosphate acyltransferase (GPAM)

Proteins
Glycerol-3-phosphate dehydrogenase [NAD(+)], cytoplasmic (GPD1, P21695); 1-Acyl-sn-glycerol-3-phosphate acyltransferase epsilon (AGPAT5, Q9NUQ2); Phosphatidate cytidylyltransferase 2 (CDS2, O95674); CDP-diacylglycerol--glycerol-3-phosphate 3-phosphatidyltransferase, mitochondrial (PGS1, Q32NB8); Phosphatidylglycerophosphatase and protein-tyrosine phosphatase 1 (PTPMT1, Q8WUK0); Cardiolipin synthase (CRLS1, Q9UJA2); Glycerol-3-phosphate acyltransferase

Genes in the diagram
GPAM

Metabolites
Coenzyme A; Cytidine monophosphate; Cytidine triphosphate; Dihydroxyacetone phosphate; Glycerol 3-phosphate; Hydrogen Ion; Isododecanoyl-CoA; LysoPA(i-12:0/0:0); NAD; NADH; PG(16:0/16:0); Phosphate; Pyrophosphate; Stearoyl-CoA; Water

References
PMID 16678169, PMID 21173190, PMID 22409430, PMID 18238778, PMID 16460752, PMID 24549054, PMID 7772607, PMID 14702039, PMID 17974005